One subsystem of bin55.fa_assembly.RAST.mdl (vicru93/Community-scale-metabolic-modelling-in-AD), a genome-scale metabolic model of an organism or community that the file does not name: 4 reactions and 6 genes.
The model file names no subsystems; reactions are grouped by the subsystem or pathway that their identifiers have in BiGG, VMH, KEGG or MetaCyc, so a group may be only a fragment of its pathway.

1. S-(hydroxymethyl)glutathione synthase, EC 4.4.1.22
   GSH + Formaldehyde ⇌ S-(Hydroxymethyl)glutathione  (cytosol)

2. ATP:D-fructose-6-phosphate 1-phosphotransferase, EC 2.7.1.11
   ATP + D-fructose-6-phosphate → ADP + H+ + D-fructose-1,6-bisphosphate  (cytosol)
   Genes: bin55.fa_assembly.RAST.CDS.1156_mRNA and bin55.fa_assembly.RAST.CDS.1156

3. D-Fructose-1,6-bisphosphate 1-phosphohydrolase, EC 3.1.3.11
   H2O + D-fructose-1,6-bisphosphate → Phosphate + D-fructose-6-phosphate  (cytosol)
   Genes: bin55.fa_assembly.RAST.CDS.2061 and bin55.fa_assembly.RAST.CDS.2061_mRNA

4. D-fructose-1,6-bisphosphate D-glyceraldehyde-3-phosphate-lyase (glycerone-phosphate-forming), EC 4.1.2.13
   D-fructose-1,6-bisphosphate ⇌ Glycerone-phosphate + Glyceraldehyde3-phosphate  (cytosol)
   Genes: bin55.fa_assembly.RAST.CDS.1574_mRNA and bin55.fa_assembly.RAST.CDS.1574

Subsystem: Methane metabolism